AGORA2 Escherichia coli O104 H4 str C236 11: Pentose phosphate pathway
Organism: Escherichia coli O104 H4 str C236 11
32 reactions and 44 genes.

1. 5-dehydro-D-gluconate reductase, EC 1.1.1.69
   5-Dehydro-D-gluconate + H+ + NADPH ⇌ D-gluconate + NADP+  (cytosol)
   Genes: EUBG_RS24375 or WP_000998695.1

2. Gluconate dehydratase, EC 4.2.1.39
   D-gluconate → 2-Dehydro-3-deoxy-D-gluconate + H2O  (cytosol)
   Genes: WP_001273741.1

3. gluconokinase, EC 2.7.1.12
   ATP + D-gluconate → 6-Phospho-D-gluconate + ADP + H+  (cytosol)
   Genes: (WP_000108330.1 or EUBG_RS24365 or EUBG_RS04690) or (WP_000108330.1 or EUBG_RS24365 or EUBG_RS04690)

4. 6-phosphogluconate dehydratase, EC 4.2.1.12
   6-Phospho-D-gluconate → 2-Dehydro-3-deoxy-D-gluconate 6-phosphate + H2O  (cytosol)
   Genes: 1048256.3.2562_2.peg

5. 2-dehydro-3-deoxy-phosphogluconate aldolase, EC 4.1.2.14
   2-Dehydro-3-deoxy-D-gluconate 6-phosphate → Glyceraldehyde 3-phosphate + Pyruvate  (cytosol)

6. 2-Deoxy-D-ribose-5-phosphate acetaldehyde-lyase, EC 4.1.2.4
   2-deoxy-D-ribose 5-phosphate(2-) ⇌ Acetaldehyde + Glyceraldehyde 3-phosphate  (cytosol)
   Genes: EUBG_RS23790

7. Transaldolase, EC 2.2.1.2
   Glyceraldehyde 3-phosphate + Sedoheptulose 7-phosphate ⇌ D-Erythrose 4-phosphate + D-Fructose 6-phosphate  (cytosol)
   Genes: 1048256.3.3278_41.peg or 1048256.3.337_41.peg

8. Sedoheptulose 1,7-bisphosphate D-glyceraldehyde-3-phosphate-lyase, EC 4.1.2.13
   Sedoheptulose 1,7-bisphosphate ⇌ Dihydroxyacetone phosphate + D-Erythrose 4-phosphate  (cytosol)
   Genes: EUBG_RS07560 or EUBG_RS11615

9. Transketolase, EC 2.2.1.1
   D-Erythrose 4-phosphate + D-xylulose 5-phosphate(2-) ⇌ D-Fructose 6-phosphate + Glyceraldehyde 3-phosphate  (cytosol)
   Genes: 1048256.3.3279_42.peg or 1048256.3.3772_42.peg

10. D-xylulose-5-phosphate:thiamin diphosphate glycolaldehydetransferase
   H+ + Thiamine diphosphate + D-xylulose 5-phosphate(2-) ⇌ alpha,beta-Dihydroxyethyl-ThDP + Glyceraldehyde 3-phosphate  (cytosol)
   Genes: WP_000006808.1

11. Transketolase, EC 2.2.1.1
   alpha-D-Ribose 5-phosphate + D-xylulose 5-phosphate(2-) ⇌ Glyceraldehyde 3-phosphate + Sedoheptulose 7-phosphate  (cytosol)
   Genes: 1048256.3.3279_42.peg or 1048256.3.3772_42.peg

12. ATPSedoheptulose 7-phosphate 1-phosphotransferase, EC 2.7.1.11
   ATP + Sedoheptulose 7-phosphate → ADP + H+ + Sedoheptulose 1,7-bisphosphate  (cytosol)
   Genes: EUBG_RS01885

13. Phosphogluconate Dehydrogenase, EC 1.1.1.351, 1.1.1.44
   6-Phospho-D-gluconate + NADP+ → CO2 + NADPH + D-ribulose 5-phosphate(2-)  (cytosol)
   Genes: 1048256.3.2848_18.peg

14. Ribulose 5-Phosphate 3-Epimerase, EC 5.1.3.1
   D-ribulose 5-phosphate(2-) ⇌ D-xylulose 5-phosphate(2-)  (cytosol)
   Genes: WP_000816280.1 or EUBG_RS04960

15. Ribose-5-Phosphate Isomerase, EC 5.3.1.6
   alpha-D-Ribose 5-phosphate ⇌ D-ribulose 5-phosphate(2-)  (cytosol)
   Genes: 1048256.3.5123_40.peg

16. Deoxyribokinase, EC 2.7.1.15
   ATP + 2-deoxy-D-ribose → 2-deoxy-D-ribose 5-phosphate(2-) + ADP + H+  (cytosol)
   Genes: WP_000350265.1 or EUBG_RS24255 or WP_001300603.1 or WP_000160872.1 or EUBG_RS02685

17. 2-Deoxy-D-Ribose 1-Phosphate 1, 5-Phosphomutase Ec:5.4.2.7
   2-Deoxy-D-ribose 1-phosphate ⇌ 2-deoxy-D-ribose 5-phosphate(2-)  (cytosol)
   Genes: (WP_000816471.1 or EUBG_RS23780 or WP_000090635.1) or EUBG_RS24965

18. beta-D-Glucose-6-phosphateNADP+ 1-oxoreductase, EC 1.1.1.49
   beta-D-glucose 6-phosphate + NADP+ ⇌ 6-phospho-D-glucono-1,5-lactone + H+ + NADPH  (cytosol)
   Genes: 1048256.3.2563_46.peg

19. 6-Phosphogluconolactonase, EC 3.1.1.31
   6-phospho-D-glucono-1,5-lactone + H2O → 6-Phospho-D-gluconate + H+  (cytosol)
   Genes: 1048256.3.1093_32.peg

20. glucose 6-phosphate dehydrogenase
   D-Glucose 6-phosphate + NADP+ → 6-phospho-D-glucono-1,5-lactone + H+ + NADPH  (cytosol)
   Genes: 1048256.3.2563_46.peg

21. Glucose dehydrogenase (ubiquinone-8 as acceptor), periplasmatic
   D-glucose [periplasm] + H2O [periplasm] + Ubiquinone-8 [cytosol] → D-gluconate [periplasm] + H+ [periplasm] + Ubiquinol-8 [cytosol]

22. beta-D-Glucose:quinone 1-oxoreductase (menaquinone)
   beta D-glucose + Menaquinone 8 ⇌ Gluconolactone + Menaquinol 8  (cytosol)
   Genes: 1048256.3.452_17.peg

23. beta-D-Glucose:quinone 1-oxoreductase (ubiquinone), irreversible
   beta D-glucose + Ubiquinone-8 → Gluconolactone + Ubiquinol-8  (cytosol)
   Genes: 1048256.3.452_17.peg

24. ATP:Sedoheptulose 1-Phosphotransferase, EC 2.7.1.3
   Sedoheptulose + ATP ⇌ Sedoheptulose 1-phosphate + ADP + H+  (cytosol)
   Genes: EUBG_RS01585

25. L-idonate 5-dehydrogenase, EC 1.1.1.264
   5-Dehydro-D-gluconate + H+ + NADH ⇌ L-Idonate + NAD+  (cytosol)
   Genes: (EUBG_RS24370 or WP_001197416.1) or (WP_001197416.1 or EUBG_RS24370)

26. L-indonate 5-dehydrogenase (NADP), EC 1.1.1.264
   5-Dehydro-D-gluconate + H+ + NADPH → L-Idonate + NADP+  (cytosol)
   Genes: (WP_001197416.1 or EUBG_RS24370) or (EUBG_RS24370 or WP_001197416.1)

27. Phosphopentomutase, EC 5.4.2.-, 5.4.2.2, 5.4.2.7
   alpha-D-Ribose 1-phosphate ⇌ alpha-D-Ribose 5-phosphate  (cytosol)
   Genes: (WP_000816471.1 or WP_000090635.1 or EUBG_RS23780) or (WP_000775799.1 or EUBG_RS16175) or EUBG_RS24965

28. Phosphoribosylpyrophosphate Synthetase, EC 2.7.6.1
   ATP + alpha-D-Ribose 5-phosphate ⇌ AMP + H+ + 5-Phospho-alpha-D-ribose 1-diphosphate  (cytosol)
   Genes: EUBG_RS16995 or WP_001298109.1

29. Ribokinase, EC 2.7.1.15
   ATP + D-ribose → ADP + H+ + alpha-D-Ribose 5-phosphate  (cytosol)
   Genes: WP_000350265.1 or EUBG_RS24255 or WP_000160872.1 or WP_001300603.1 or EUBG_RS02685

30. D-Ribulokinase, EC 2.7.1.47
   ATP + D-ribulose → ADP + H+ + D-ribulose 5-phosphate(2-)  (cytosol)
   Genes: (WP_000951795.1 or EUBG_RS23405) or (EUBG_RS11580 or WP_001195605.1)

31. L-ribulokinase (L-ribulose), EC 2.7.1.16
   ATP + L-Ribulose → ADP + H+ + L-Ribulose 5-phosphate  (cytosol)
   Genes: EUBG_RS23405 or WP_000951795.1

32. Xylulokinase, EC 2.7.1.17
   ATP + D-xylulose → ADP + H+ + D-xylulose 5-phosphate(2-)  (cytosol)
   Genes: EUBG_RS03905